terpenoid backbone biosynthesis, MEP/DOXP pathway in an organism or community that the file does not name
Subsystem of Model Exported from COBRA Toolbox (emilpaulitz/PCM), a genome-scale metabolic model of an organism or community that the file does not name. It holds 6 reactions and 10 genes.

- Nicotinamide adenine dinucleotide phosphate + 2-C-Methyl-D-erythritol_4-phosphate <=> Nicotinamide adenine dinucleotide phosphate - reduced + H+, proton + 1-Deoxy-D-xylulose_5-phosphate in the chloroplast. 1-deoxy-D-xylulose-5-phosphate_isomeroreductase (EC 1.1.1.267), encoded by TAV2_LOCUS7355 or lcl_OU466858.1_prot_CAH2043789.1_407.
- Pyruvate + H+, proton + Glyceraldehyde 3-phosphate => CO2, carbon dioxide + 1-Deoxy-D-xylulose_5-phosphate in the chloroplast. 1-deoxy-D-xylulose-5-phosphate_synthase (EC 2.2.1.7), no gene assigned.
- Cytidine triphosphate + H+, proton + 2-C-Methyl-D-erythritol_4-phosphate <=> Diphosphate, Pyrophosphate + 4-Cytidine_5-diphospho-2-C-methyl-D-erythritol in the chloroplast. 2-C-methyl-D-erythritol 4-phosphate cytidylyltransferase (EC 2.7.7.60), encoded by TAV2_LOCUS5411.
- Adenosine 5-triphosphate + 4-Cytidine_5-diphospho-2-C-methyl-D-erythritol => Adenosine 5-diphosphate + H+, proton + 2-Phospho-4-cytidine_5-diphospho-2-C-methyl-D-erythritol in the chloroplast. CDP-ME_kinase (EC 2.7.1.148), encoded by TAV2_LOCUS14208 or lcl_OU466860.2_prot_CAH2060731.1_2100.
- H+, proton + 2 Reduced ferredoxin + 2-C-Methyl-D-erythritol 2 4-cyclodiphosphate => H2O, water + 2 Oxidized ferredoxin + [PR0101] 1-Hydroxy-2-methyl-2-butenyl_4-diphosphate in the chloroplast. (E)-4-hydroxy-3-methylbut-2-enyl-diphosphate synthase (EC 1.17.7.1), encoded by TAV2_LOCUS20557 or lcl_OU466862.2_prot_CAH2069320.1_163.
- [PR0101] Isopentenyl_diphosphate + Dimethylallyl_diphosphate => Diphosphate, Pyrophosphate + Geranyl_diphosphate in the chloroplast. dimethylallyltranstransferase_d0 (EC 2.5.1.1), encoded by TAV2_LOCUS10380 or TAV2_LOCUS9263 or lcl_OU466860.2_prot_CAH2059394.1_1188.